Terpenoid backbone biosynthesis in Campylobacter hominis ATCC BAA-381
Subsystem of KBase model GCF_000017585.1, a genome-scale metabolic model of Campylobacter hominis ATCC BAA-381. It holds 12 reactions and 6 genes.
The model file names no subsystems; reactions are grouped by the subsystem or pathway that their identifiers have in BiGG, VMH, KEGG or MetaCyc, so a group may be only a fragment of its pathway.

reaction | equation | compartment | EC | gene rule | PMID
rxn04996_c0: dimethyallyl diphosphate:NADP+ oxidoreductase | NADPH + H+ + 1-Hydroxy-2-methyl-2-butenyl 4-diphosphate -> H2O + NADP + DMAPP | cytosol | 1.17.1.2 | CHAB381_RS02315 | -
rxn01213_c0: Dimethylallyl-diphosphate:isopentenyl-diphosphate | Isopentenyldiphosphate + DMAPP -> PPi + H+ + Geranyldiphosphate | cytosol | 2.5.1.1 | CHAB381_RS00990 | -
rxn01466_c0: Geranyl-diphosphate:isopentenyl-diphosphate geranyltrans-transferase | Isopentenyldiphosphate + Geranyldiphosphate -> PPi + H+ + Farnesyldiphosphate | cytosol | 2.5.1.10 | CHAB381_RS00990 | -
rxn09345_c0: Undecaprenyl diphosphate synthase | 8 Isopentenyldiphosphate + Farnesyldiphosphate <-> 8 PPi + 8 H+ + Bactoprenyl diphosphate | cytosol | 2.5.1.31 | CHAB381_RS04545 | -
rxn13477_c0: (2E,6E)-farnesyl-diphosphate:isopentenyl-diphosphate farnesyltranstransferase (adding 3 isopentenyl units) | 3 Isopentenyldiphosphate + Farnesyldiphosphate -> 3 PPi + 3 H+ + all-trans-Hexaprenyl diphosphate | cytosol | 2.5.1.83 | - | -
rxn03958_c0: 1-Deoxy-D-xylulose-5-phosphate isomeroreductase | NADP + 2-C-methyl-D-erythritol4-phosphate <-> NADPH + H+ + 1-deoxy-D-xylulose5-phosphate | cytosol | 1.1.1.267 | CHAB381_RS00610 | -
rxn08352_c0: 1-hydroxy-2-methyl-2-(E)-butenyl 4-diphosphate reductase (dmpp) | NADH + H+ + 1-Hydroxy-2-methyl-2-butenyl 4-diphosphate -> H2O + NAD + DMAPP | cytosol | 1.17.1.2 | CHAB381_RS02315 | -
rxn08756_c0: isopentenyl-diphosphate:NAD+ oxidoreductase | NADH + H+ + 1-Hydroxy-2-methyl-2-butenyl 4-diphosphate -> H2O + NAD + Isopentenyldiphosphate | cytosol | 1.17.1.2 | CHAB381_RS02315 | -
rxn03907_c0: CTP: 2-C-Methyl-D-erythritol 4-phosphate cytidylyltransferase | CTP + 2-C-methyl-D-erythritol4-phosphate <-> PPi + 4--cytidine5-diphospho-2-C-methyl-D-erythritol | cytosol | 2.7.7.60 | CHAB381_RS04375 | -
rxn03908_c0: ATP:4-(Cytidine 5'-diphospho)-2-C-methyl-D-erythritol 2-phosphotransferase | ATP + 4--cytidine5-diphospho-2-C-methyl-D-erythritol <-> ADP + H+ + 2-phospho-4--cytidine5-diphospho-2-C-methyl-D-erythritol | cytosol | 2.7.1.148 | CHAB381_RS05190 | -
rxn03910_c0: 2-Phospho-4-(cytidine 5'-diphospho)-2-C-methyl-D-erythritol CMP-lyase (cyclizing) | 2-phospho-4--cytidine5-diphospho-2-C-methyl-D-erythritol <-> CMP + 2-C-methyl-D-erythritol2-4-cyclodiphosphate | cytosol | 4.6.1.12 | CHAB381_RS04375 | -
rxn04113_c0: isopentenyl-diphosphate:NAD(P)+ oxidoreductase | NADPH + H+ + 1-Hydroxy-2-methyl-2-butenyl 4-diphosphate -> H2O + NADP + Isopentenyldiphosphate | cytosol | 1.17.1.2 | CHAB381_RS02315 | -